Reactions with no subsystem in Aspergillus fumigatus (part 5 of 7)
Subsystem of Model Exported from COBRA Toolbox (Chao-NNU/Pan-genome-sacle-metabolic-model-of-Aspergillus), a genome-scale metabolic model of Aspergillus fumigatus. It holds 1224 reactions and 545 genes.

- water + ITP(4-) → H+ + IDP(3-) + hydrogenphosphate in the cytosol. ITP phosphohydrolase (3.6.1.5), encoded by KAK9658711.1.
- D-glucosamine(1+) + ITP(4-) → alpha-D-glucosamine 6-phosphate + H+ + IDP(3-) in the cytosol. ITP:D-glucosamine 6-phosphotransferase (2.7.1.1), encoded by KAK9643501.1.
- dUTP(4-) + water → dUMP(2-) + H+ + diphosphate(3-) in the cytosol. dUTP nucleotidohydrolase (3.6.1.9|3.6.1.19|3.6.1.23), encoded by KAK9657202.1 or KAK9643599.1.
- dTTP(4-) + water → dTDP(3-) + H+ + hydrogenphosphate in the cytosol. dTTP nucleotidohydrolase (3.6.1.5), encoded by KAK9658711.1.
- water + O-phosphonato-L-serine → hydrogenphosphate + L-serine zwitterion in the cytosol. O-phospho-L-serine phosphohydrolase (3.1.3.3), encoded by KAK9658021.1.
- glyoxylate + L-serine zwitterion → glycine zwitterion + 3-hydroxypyruvate in the cytosol. L-Serine:glyoxylate aminotransferase (2.6.1.45), encoded by KAK9654432.1.
- L-serine zwitterion → ammonium + pyruvate in the cytosol. L-serine ammonia-lyase (4.3.1.17|4.3.1.19), encoded by KAK9650489.1.
- water + 5'-xanthylate(2-) → hydrogenphosphate + xanthosine in the cytosol. xanthosine 5'-phosphate phosphohydrolase (3.1.3.5), encoded by KAK9641416.1.
- D-ribulose 5-phosphate → (2S)-2-hydroxy-3-oxobutyl phosphate(2-) + formate + H+ in the cytosol. D-ribulose 5-phosphate formate-lyase (L-3.4-dihydroxybutan-2-one 4-phosphate-forming) (4.1.99.12), encoded by KAK9648668.1.
- N-acetyl-D-glucosamine 6-phosphate ⇌ N-acetyl-alpha-D-glucosamine 1-phosphate(2-) in the cytosol. N-Acetyl-D-glucosamine 1-phosphate 1.6-phosphomutase (5.4.2.3), encoded by KAK9643338.1.
- sn-glycero-3-phosphoethanolamine zwitterion + water → ethanolaminium(1+) + sn-glycerol 3-phosphate(2-) + H+ in the cytosol. sn-Glycero-3-phosphoethanolamine glycerophosphohydrolase (3.1.4.2|3.1.4.46), encoded by KAK9658651.1.
- decanoyl-[acp] + malonyl-[acp] → 3-oxo-dodecanoyl-[acp] + holo-[acp] + carbon dioxide + H+ in the cytosol. Decanoyl-[acyl-carrier protein]:malonyl-[acyl-carrier-protein] C-acyltransferase (decarboxylating) (2.3.1.41) (EC 2.3.1.85, 2.3.1.86, 2.3.1.179, 2.3.1.-), encoded by KAK9658156.1.
- dATP(4-) + 2 water → dAMP(2-) + 2 H+ + 2 diphosphate(3-) in the cytosol. (3.6.1.5), encoded by KAK9658711.1.
- dAMP(2-) + dATP(4-) → 2 dADP(3-) in the cytosol. adenylate kinase (2.7.4.3), encoded by KAK9645465.1 or KAK9643205.1.
- dATP(4-) + D-glucosamine(1+) → dADP(3-) + alpha-D-glucosamine 6-phosphate + H+ in the cytosol. dATP:D-glucosamine 6-phosphotransferase (2.7.1.1), encoded by KAK9643501.1.
- (S)-lactate + dioxygen → acetate + carbon dioxide + water in the cytosol. (S)-lactate:oxygen 2-oxidoreductase (decarboxylating) (1.13.12.4), encoded by KAK9645825.1.
- coproporphyrinogen III(4-) + 2 H+ + dioxygen → 2 carbon dioxide + 2 water + protoporphyrinogen(2-) in the cytosol. Coproporphyrinogen:oxygen oxidoreductase(decarboxylating) (1.3.3.3), encoded by KAK9643210.1.
- dioxygen + pyridoxine → hydrogen peroxide + pyridoxal in the cytosol. pyridoxine:oxygen oxidoreductase (deaminating) (1.1.3.12|1.4.3.5), encoded by KAK9658743.1.
- dioxygen + torulene → 3-methyl-2-butenal + 4'-apo-beta-carotenal in the cytosol. torulene:oxygen 4'.5'-oxidoreductase (bond-cleaving) (1.13.11.59), encoded by KAK9647563.1.
- water + hypoxanthine + dioxygen → hydrogen peroxide + 9H-xanthine in the cytosol. Hypoxanthine:oxygen oxidoreductase (1.17.3.2), encoded by KAK9650780.1.
- water + dioxygen + 9H-xanthine → hydrogen peroxide + 2 H+ + Urate C5H4N4O3 in the cytosol. Xanthine:oxygen oxidoreductase (1.17.3.2), encoded by KAK9650780.1.
- trimethylenediaminium(2+) + water + dioxygen → 3-aminopropanal + hydrogen peroxide + H+ + ammonium in the cytosol. primary-amine oxidase (1.4.3.21), encoded by KAK9643515.1 or KAK9657201.1 or KAK9659065.1.
- water + dioxygen + pyridoxaminium(1+) → hydrogen peroxide + ammonium + pyridoxal in the cytosol. Pyridoxamine:oxygen oxidoreductase (deaminating) (1.4.3.5), encoded by KAK9658743.1.
- water + dioxygen + spermidine(3+) → trimethylenediaminium(2+) + 4-ammoniobutanal + hydrogen peroxide in the cytosol. spermidine:(acceptor) oxidoreductase (1.5.3.14), encoded by KAK9650951.1.
- water + dioxygen + spermine(4+) → 3-aminopropanal + hydrogen peroxide + H+ + spermidine(3+) in the cytosol. spermidine:oxygen oxidoreductase (spermidine-forming) (1.5.3.16|1.5.3.17), encoded by KAK9650951.1.
- D-alanine zwitterion + water + dioxygen → hydrogen peroxide + ammonium + pyruvate in the cytosol. D-alanine:oxygen oxidoreductase (deaminating) (1.4.3.3|1.4.3.19), encoded by KAK9658408.1 or KAK9648949.1 or KAK9658681.1.
- 2 hydrogen peroxide → 2 water + dioxygen in the peroxisome. hydrogen-peroxide:hydrogen-peroxide oxidoreductase (1.11.1.6|1.11.1.21), encoded by KAK9651578.1.
- (9Z,12Z)-linoleoyl-CoA + dioxygen → (2E,9Z,12Z)-linoleoyl-CoA + hydrogen peroxide + 2 H+ in the peroxisome. acyl-CoA oxidase (1.3.3.6), encoded by KAK9643719.1.
- (2E,9Z,12Z)-linoleoyl-CoA + water → (R)-3-hydroxy-(9Z,12Z)-Linoleoyl-CoA in the peroxisome. enoyl-CoA hydratase (4.2.1.17|4.2.1.74) (EC 1.1.1.35, 2.3.1.16), encoded by KAK9654761.1 or KAK9647863.1 or KAK9643506.1 or KAK9650758.1.
- (R)-3-hydroxy-(9Z,12Z)-Linoleoyl-CoA + NAD(1-) → 3-oxo-(9Z,12Z)-Linoleoyl-CoA + H+ + NADH(2-) in the peroxisome. 3-hydroxyacyl-CoA dehydrogenase (1.1.1.35|1.1.1.211) (EC 2.3.1.16), encoded by KAK9654761.1 or KAK9647863.1 or KAK9643506.1 or KAK9650758.1.
- 3-oxo-(9Z,12Z)-Linoleoyl-CoA + coenzyme A(4-) → (7Z,10Z)-hexadecadienoyl-CoA + acetyl-CoA(4-) in the peroxisome. 3-ketoacyl-CoA thiolase (2.3.1.16), encoded by KAK9654761.1 or KAK9647863.1 or KAK9643506.1 or KAK9650758.1.
- (7Z,10Z)-hexadecadienoyl-CoA + dioxygen → (2E,7Z,10Z)-hexadecatrienoyl-CoA + hydrogen peroxide + 2 H+ in the peroxisome. acyl-CoA oxidase (1.3.3.6), encoded by KAK9643719.1.
- (2E,7Z,10Z)-hexadecatrienoyl-CoA + water → (R)-3-hydroxy-(7Z,10Z)-hexadecadienoyl-CoA in the peroxisome. enoyl-CoA hydratase (4.2.1.17|4.2.1.74) (EC 1.1.1.35, 2.3.1.16), encoded by KAK9654761.1 or KAK9647863.1 or KAK9643506.1 or KAK9650758.1.
- (R)-3-hydroxy-(7Z,10Z)-hexadecadienoyl-CoA + NAD(1-) → 3-oxo-(7Z,10Z)-hexadecadienoyl-CoA + H+ + NADH(2-) in the peroxisome. 3-hydroxyacyl-CoA dehydrogenase (1.1.1.35|1.1.1.211) (EC 2.3.1.16), encoded by KAK9654761.1 or KAK9647863.1 or KAK9643506.1 or KAK9650758.1.
- 3-oxo-(7Z,10Z)-hexadecadienoyl-CoA + coenzyme A(4-) → (5Z,8Z)-tetradecadienoyl-CoA + acetyl-CoA(4-) in the peroxisome. 3-ketoacyl-CoA thiolase (2.3.1.16), encoded by KAK9654761.1 or KAK9647863.1 or KAK9643506.1 or KAK9650758.1.
- (5Z,8Z)-tetradecadienoyl-CoA + dioxygen → (2E,5Z,8Z)-tetradecatrienoyl-CoA + hydrogen peroxide + 2 H+ in the peroxisome. acyl-CoA oxidase (1.3.3.6), encoded by KAK9643719.1.
- (2E,5Z,8Z)-tetradecatrienoyl-CoA ⇌ (3E,5Z,8Z)-tetradecatrienoyl-CoA in the peroxisome. Delta3-Delta2-enoyl-CoA isomerase (5.3.3.8), encoded by KAK9651560.1.
- (3E,5Z,8Z)-tetradecatrienoyl-CoA ⇌ (2E,4Z,8Z)-tetradecatrienoyl-CoA in the peroxisome. Delta3-Delta2-enoyl-CoA isomerase (5.3.3.8), encoded by KAK9651560.1.
- (2E,4Z,8Z)-tetradecatrienoyl-CoA + H+ + NADPH(4-) → (3E,8Z)-tetradecadienoyl-CoA + NADP(3-) in the peroxisome. 2.4-dienoyl-CoA reductase (NADPH) (1.3.1.34), encoded by KAK9659055.1.
- (3E,8Z)-tetradecadienoyl-CoA ⇌ (2E,8Z)-tetradecadienoyl-CoA in the peroxisome. Delta3-Delta2-enoyl-CoA isomerase (5.3.3.8), encoded by KAK9651560.1.
- (2E,8Z)-tetradecadienoyl-CoA + water → (R)-3-hydroxy-(8Z)-tetradecenoyl-CoA in the peroxisome. enoyl-CoA hydratase (4.2.1.17|4.2.1.74) (EC 1.1.1.35, 2.3.1.16), encoded by KAK9654761.1 or KAK9647863.1 or KAK9643506.1 or KAK9650758.1.
- (R)-3-hydroxy-(8Z)-tetradecenoyl-CoA + NAD(1-) → 3-oxo-(8Z)-tetradecenoyl-CoA + H+ + NADH(2-) in the peroxisome. 3-hydroxyacyl-CoA dehydrogenase (1.1.1.35|1.1.1.211) (EC 2.3.1.16), encoded by KAK9654761.1 or KAK9647863.1 or KAK9643506.1 or KAK9650758.1.
- 3-oxo-(8Z)-tetradecenoyl-CoA + coenzyme A(4-) → (6Z)-dodecenoyl-CoA + acetyl-CoA(4-) in the peroxisome. 3-ketoacyl-CoA thiolase (2.3.1.16), encoded by KAK9654761.1 or KAK9647863.1 or KAK9643506.1 or KAK9650758.1.
- (6Z)-dodecenoyl-CoA + 2 H+ + dioxygen → (2E,6Z)-dodecadienoyl-CoA + hydrogen peroxide in the peroxisome. acyl-CoA oxidase (1.3.3.6), encoded by KAK9643719.1.
- (2E,6Z)-dodecadienoyl-CoA + water → (R)-3-hydroxy-(6Z)-dodecenoyl-CoA in the peroxisome. enoyl-CoA hydratase (4.2.1.17|4.2.1.74) (EC 1.1.1.35, 2.3.1.16), encoded by KAK9654761.1 or KAK9647863.1 or KAK9643506.1 or KAK9650758.1.
- (R)-3-hydroxy-(6Z)-dodecenoyl-CoA + NAD(1-) → 3-oxo-(6Z)-dodecenoyl-CoA + H+ + NADH(2-) in the peroxisome. 3-hydroxyacyl-CoA dehydrogenase (1.1.1.35|1.1.1.211) (EC 2.3.1.16), encoded by KAK9654761.1 or KAK9647863.1 or KAK9643506.1 or KAK9650758.1.
- 3-oxo-(6Z)-dodecenoyl-CoA + coenzyme A(4-) → (4Z)-decenoyl-CoA + acetyl-CoA(4-) in the peroxisome. 3-ketoacyl-CoA thiolase (2.3.1.16), encoded by KAK9654761.1 or KAK9647863.1 or KAK9643506.1 or KAK9650758.1.
- (4Z)-decenoyl-CoA + dioxygen → (2E,4Z)-decadienoyl-CoA + hydrogen peroxide in the peroxisome. acyl-CoA oxidase (1.3.3.6), encoded by KAK9643719.1.
- (2E,4Z)-decadienoyl-CoA + H+ + NADPH(4-) → (3E)-decenoyl-CoA + NADP(3-) in the peroxisome. 2.4-dienoyl-CoA reductase (NADPH) (1.3.1.34), encoded by KAK9659055.1.
- (3E)-decenoyl-CoA ⇌ (2E)-decenoyl-CoA in the peroxisome. Delta3-Delta2-enoyl-CoA isomerase (5.3.3.8), encoded by KAK9651560.1.
- (2E)-decenoyl-CoA + water → (R)-3-hydroxy-decanoyl-CoA in the peroxisome. enoyl-CoA hydratase (4.2.1.17|4.2.1.74) (EC 1.1.1.35, 2.3.1.16), encoded by KAK9654761.1 or KAK9647863.1 or KAK9643506.1 or KAK9650758.1.
- (R)-3-hydroxy-decanoyl-CoA + NAD(1-) → 3-oxo-decanoyl-CoA + H+ + NADH(2-) in the peroxisome. 3-hydroxyacyl-CoA dehydrogenase (1.1.1.35|1.1.1.211) (EC 2.3.1.16), encoded by KAK9654761.1 or KAK9647863.1 or KAK9643506.1 or KAK9650758.1.
- 3-oxo-decanoyl-CoA + coenzyme A(4-) → acetyl-CoA(4-) + octanoyl-CoA(4-) in the peroxisome. 3-ketoacyl-CoA thiolase (2.3.1.16), encoded by KAK9654761.1 or KAK9647863.1 or KAK9643506.1 or KAK9650758.1.
- acetyl-CoA(4-) + L-carnitine ⇌ O-acetyl-L-carnitine + coenzyme A(4-) in the peroxisome. Acetyl-CoA:carnitine O-acetyltransferase (2.3.1.7), encoded by KAK9654728.1.
- 3-oxo-icosanoyl-CoA(4-) + coenzyme A(4-) → acetyl-CoA(4-) + stearoyl-CoA(4-) in the peroxisome. 3-ketoacyl-CoA thiolase (2.3.1.16), encoded by KAK9654761.1 or KAK9647863.1 or KAK9643506.1 or KAK9650758.1.
- acetyl-CoA(4-) + glyoxylate + water → coenzyme A(4-) + H+ + (S)-malate in the peroxisome. acetyl-CoA:glyoxylate C-acetyltransferase (thioester-hydrolysing. carboxymethyl-forming);L-Malate glyoxylate-lyase (CoA-acetylating) (2.3.3.9), encoded by KAK9651615.1.
- 3-oxo-docosanoyl-CoA(4-) + coenzyme A(4-) → acetyl-CoA(4-) + icosanoyl-CoA(4-) in the peroxisome. 3-ketoacyl-CoA thiolase (2.3.1.16), encoded by KAK9654761.1 or KAK9647863.1 or KAK9643506.1 or KAK9650758.1.
- icosanoyl-CoA(4-) + dioxygen → (2E)-icosenoyl-CoA + hydrogen peroxide in the peroxisome. acyl-CoA oxidase (1.3.3.6), encoded by KAK9643719.1.
- (2E)-icosenoyl-CoA + water → (R)-3-hydroxy-icosanoyl-CoA(4-) in the peroxisome. enoyl-CoA hydratase (4.2.1.17|4.2.1.74) (EC 1.1.1.35, 2.3.1.16), encoded by KAK9654761.1 or KAK9647863.1 or KAK9643506.1 or KAK9650758.1.
- (R)-3-hydroxy-icosanoyl-CoA(4-) + NAD(1-) → 3-oxo-icosanoyl-CoA(4-) + H+ + NADH(2-) in the peroxisome. 3-hydroxyacyl-CoA dehydrogenase (1.1.1.35|1.1.1.211) (EC 2.3.1.16), encoded by KAK9654761.1 or KAK9647863.1 or KAK9643506.1 or KAK9650758.1.
- H+ + NADH(2-) + pyruvate → (R)-lactate + NAD(1-) in the peroxisome. (R)-Lactate:NAD+ oxidoreductase (1.1.1.28), encoded by KAK9655206.1.
- (R)-3-hydroxy-hexacosanoyl-CoA + NAD(1-) → 3-oxo-hexacosanoyl-CoA(4-) + H+ + NADH(2-) in the peroxisome. 3-hydroxyacyl-CoA dehydrogenase (1.1.1.35|1.1.1.211) (EC 2.3.1.16), encoded by KAK9654761.1 or KAK9647863.1 or KAK9643506.1 or KAK9650758.1.
- 3-oxo-hexacosanoyl-CoA(4-) + coenzyme A(4-) → acetyl-CoA(4-) + tetracosanoyl-CoA in the peroxisome. 3-ketoacyl-CoA thiolase (2.3.1.16), encoded by KAK9654761.1 or KAK9647863.1 or KAK9643506.1 or KAK9650758.1.
- dioxygen + tetracosanoyl-CoA → (2E)-tetracosenoyl-CoA + hydrogen peroxide in the peroxisome. acyl-CoA oxidase (1.3.3.6), encoded by KAK9643719.1.
- (2E)-tetracosenoyl-CoA + water → (R)-3-hydroxy-tetracosanoyl-CoA in the peroxisome. enoyl-CoA hydratase (4.2.1.17|4.2.1.74), encoded by KAK9647903.1.
- (R)-3-hydroxy-tetracosanoyl-CoA + NAD(1-) → 3-oxo-tetracosanoyl-CoA + H+ + NADH(2-) in the peroxisome. 3-hydroxyacyl-CoA dehydrogenase (1.1.1.35|1.1.1.211) (EC 2.3.1.16), encoded by KAK9654761.1 or KAK9647863.1 or KAK9643506.1 or KAK9650758.1.
- 3-oxo-tetracosanoyl-CoA + coenzyme A(4-) → acetyl-CoA(4-) + behenoyl-CoA(4-) in the peroxisome. 3-ketoacyl-CoA thiolase (2.3.1.16), encoded by KAK9654761.1 or KAK9647863.1 or KAK9643506.1 or KAK9650758.1.
- behenoyl-CoA(4-) + dioxygen → (2E)-docosenoyl-CoA + hydrogen peroxide in the peroxisome. acyl-CoA oxidase (1.3.3.6), encoded by KAK9643719.1.
- (2E)-docosenoyl-CoA + water → (3S)-3-hydroxy-docosanoyl-CoA(4-) in the peroxisome. enoyl-CoA hydratase (4.2.1.17|4.2.1.74), encoded by KAK9647903.1.
- (3S)-3-hydroxy-docosanoyl-CoA(4-) + NAD(1-) → 3-oxo-docosanoyl-CoA(4-) + H+ + NADH(2-) in the peroxisome. 3-hydroxyacyl-CoA dehydrogenase (1.1.1.35|1.1.1.211) (EC 2.3.1.16), encoded by KAK9654761.1 or KAK9647863.1 or KAK9643506.1 or KAK9650758.1.
- 2 ferricytochrome b5 + NADH(2-) ⇌ 2 ferrocytochrome b5 + H+ + NAD(1-) in the peroxisome. NADH:ferricytochrome-b5 oxidoreductase (1.6.2.2), encoded by KAK9658177.1 or KAK9658796.1.
- (9Z)-oleoyl-CoA + 2 ferrocytochrome b5 + 2 H+ + dioxygen → (9Z,12Z)-linoleoyl-CoA + 2 ferricytochrome b5 + 2 water in the peroxisome. acyl-CoA desaturase (1.14.19.1), encoded by KAK9654896.1.
- (9Z,12Z)-linoleoyl-CoA + water → (9Z,12Z)-linoleate + coenzyme A(4-) + H+ in the peroxisome. acyl-CoA thioesterase (3.1.2.2|3.1.2.20), encoded by KAK9655023.1.
- (9Z,12Z)-linoleate + ATP(4-) + coenzyme A(4-) → (9Z,12Z)-linoleoyl-CoA + AMP(2-) + diphosphate(3-) in the peroxisome. long-chain-fatty-acid:CoA ligase (AMP-forming) (6.2.1.3), encoded by KAK9647996.1 or KAK9659282.1.
- (9Z,12Z,15Z)-alpha-linolenate + ATP(4-) + coenzyme A(4-) + 2 H+ → (9Z,12Z,15Z)-alpha-linolenoyl-CoA + AMP(2-) + diphosphate(3-) in the peroxisome. long-chain-fatty-acid:CoA ligase (AMP-forming) (6.2.1.3), encoded by KAK9647996.1 or KAK9659282.1.
- (9Z,12Z,15Z)-alpha-linolenoyl-CoA + water → (9Z,12Z,15Z)-alpha-linolenate + coenzyme A(4-) + 3 H+ in the peroxisome. acyl-CoA hydrolase (3.1.2.2|3.1.2.20), encoded by KAK9655023.1.
- (9Z)-oleate + ATP(4-) + coenzyme A(4-) → (9Z)-oleoyl-CoA + AMP(2-) + H+ + diphosphate(3-) in the peroxisome. long-chain-fatty-acid:CoA ligase (AMP-forming) (6.2.1.3), encoded by KAK9647996.1 or KAK9659282.1.
- (9Z)-oleoyl-CoA + water → (9Z)-oleate + coenzyme A(4-) in the peroxisome. oleoyl-CoA hydrolase (3.1.2.2|3.1.2.20), encoded by KAK9655023.1.
- ATP(4-) + coenzyme A(4-) + decanoate → AMP(2-) + decanoyl-CoA + diphosphate(3-) in the peroxisome. long-chain-fatty-acid:CoA ligase (AMP-forming) (6.2.1.3), encoded by KAK9647996.1 or KAK9659282.1.
- decanoyl-CoA + dioxygen → (2E)-decenoyl-CoA + hydrogen peroxide in the peroxisome. acyl-CoA oxidase (1.3.3.6), encoded by KAK9643719.1.
- ATP(4-) + coenzyme A(4-) + dodecanoate → AMP(2-) + dodecanoyl-CoA + diphosphate(3-) in the peroxisome. long-chain-fatty-acid:CoA ligase (AMP-forming) (6.2.1.3), encoded by KAK9647996.1 or KAK9659282.1.
- dodecanoyl-CoA + water → coenzyme A(4-) + dodecanoate + H+ in the peroxisome. acyl-CoA hydrolase (3.1.2.2|3.1.2.20) (EC 3.1.2.19), encoded by KAK9655023.1.
- ATP(4-) + coenzyme A(4-) + tridecanoate → AMP(2-) + diphosphate(3-) + tridecanoyl-CoA in the peroxisome. long-chain-fatty-acid:CoA ligase (AMP-forming) (6.2.1.3), encoded by KAK9647996.1 or KAK9659282.1.
- water + tridecanoyl-CoA → coenzyme A(4-) + H+ + tridecanoate in the peroxisome. acyl-CoA hydrolase (3.1.2.2|3.1.2.20), encoded by KAK9655023.1.
- ATP(4-) + coenzyme A(4-) + tetradecanoate → AMP(2-) + diphosphate(3-) + myristoyl-CoA(4-) in the peroxisome. long-chain-fatty-acid:CoA ligase (AMP-forming) (6.2.1.3), encoded by KAK9647996.1 or KAK9659282.1.
- water + myristoyl-CoA(4-) → coenzyme A(4-) + H+ + tetradecanoate in the peroxisome. long-chain fatty-acyl-CoA hydrolase (3.1.2.2|3.1.2.20), encoded by KAK9655023.1.
- ATP(4-) + coenzyme A(4-) + palmitate → AMP(2-) + palmitoyl-CoA(4-) + diphosphate(3-) in the peroxisome. long-chain-fatty-acid---CoA ligase (6.2.1.3), encoded by KAK9647996.1 or KAK9659282.1.
- water + palmitoyl-CoA(4-) → coenzyme A(4-) + H+ + palmitate in the peroxisome. palmitoyl-CoA hydrolase (3.1.2.2|3.1.2.22), encoded by KAK9657251.1.
- (9Z)-hexadecenoate + ATP(4-) + coenzyme A(4-) → (9Z)-palmitoleoyl-CoA + AMP(2-) + diphosphate(3-) in the peroxisome. long-chain-fatty-acid---CoA ligase (6.2.1.3), encoded by KAK9647996.1 or KAK9659282.1.
- (9Z)-palmitoleoyl-CoA + water → (9Z)-hexadecenoate + coenzyme A(4-) + H+ in the peroxisome. palmitoyl-CoA hydrolase (3.1.2.2|3.1.2.20), encoded by KAK9655023.1.
- ATP(4-) + coenzyme A(4-) + H+ + stearate → AMP(2-) + diphosphate(3-) + stearoyl-CoA(4-) in the peroxisome. long-chain-fatty-acid---CoA ligase (6.2.1.3), encoded by KAK9647996.1 or KAK9659282.1.
- water + stearoyl-CoA(4-) → coenzyme A(4-) + 2 H+ + stearate in the peroxisome. stearoyl-CoA hydrolase (3.1.2.2|3.1.2.20), encoded by KAK9655023.1.
- ATP(4-) + behenate + coenzyme A(4-) → AMP(2-) + behenoyl-CoA(4-) + diphosphate(3-) in the peroxisome. long-chain-fatty-acid---CoA ligase (6.2.1.3), encoded by KAK9647996.1 or KAK9659282.1.
- behenoyl-CoA(4-) + water → behenate + coenzyme A(4-) + H+ in the peroxisome. Docosanoyl-CoA + H2O <=> CoA + Docosanoic acid (3.1.2.-), no gene assigned.
- ATP(4-) + coenzyme A(4-) + cerotate → AMP(2-) + hexacosanoyl-CoA + diphosphate(3-) in the peroxisome. long-chain-fatty-acid---CoA ligase (6.2.1.3), encoded by KAK9647996.1 or KAK9659282.1.
- hexacosanoyl-CoA + dioxygen → (2E)-hexacosenoyl-CoA + hydrogen peroxide in the peroxisome. acyl-CoA oxidase (1.3.3.6), encoded by KAK9643719.1.
- (2E)-hexacosenoyl-CoA + water → (R)-3-hydroxy-hexacosanoyl-CoA in the peroxisome. enoyl-CoA hydratase (4.2.1.17|4.2.1.74) (EC 1.1.1.35, 2.3.1.16), encoded by KAK9654761.1 or KAK9647863.1 or KAK9643506.1 or KAK9650758.1.
- ATP(4-) + coenzyme A(4-) + octanoate → AMP(2-) + octanoyl-CoA(4-) + diphosphate(3-) in the peroxisome. long-chain-fatty-acid---CoA ligase (6.2.1.3), encoded by KAK9647996.1 or KAK9659282.1.
- water + octanoyl-CoA(4-) → coenzyme A(4-) + H+ + octanoate in the peroxisome. acyl-CoA hydrolase (3.1.2.2|3.1.2.20), encoded by KAK9655023.1.
- acetate + ATP(4-) + coenzyme A(4-) → acetyl-CoA(4-) + AMP(2-) + diphosphate(3-) in the peroxisome. Acetate:CoA ligase (AMP-forming) (6.2.1.1), encoded by KAK9650768.1.
- 3-oxo-(9Z,12Z,15Z)-alpha-Linolenoyl-CoA + coenzyme A(4-) → (7Z,10Z,13Z)-hexadecatrienoyl-CoA + acetyl-CoA(4-) in the peroxisome. 3-ketoacyl-CoA thiolase (2.3.1.16), encoded by KAK9654761.1 or KAK9647863.1 or KAK9643506.1 or KAK9650758.1.
- (7Z,10Z,13Z)-hexadecatrienoyl-CoA + dioxygen → (2E,7Z,10Z,13Z)-hexadecatetraenoyl-CoA + hydrogen peroxide + 2 H+ in the peroxisome. acyl-CoA oxidase (1.3.3.6), encoded by KAK9643719.1.
- (2E,7Z,10Z,13Z)-hexadecatetraenoyl-CoA + water → (R)-3-hydroxy-(7Z,10Z,13Z)-hexadecatrienoyl-CoA in the peroxisome. enoyl-CoA hydratase (4.2.1.17|4.2.1.74) (EC 1.1.1.35, 2.3.1.16), encoded by KAK9654761.1 or KAK9647863.1 or KAK9643506.1 or KAK9650758.1.
- (R)-3-hydroxy-(7Z,10Z,13Z)-hexadecatrienoyl-CoA + NAD(1-) → 3-oxo-(7Z,10Z,13Z)-hexadecatrienoyl-CoA + H+ + NADH(2-) in the peroxisome. 3-hydroxyacyl-CoA dehydrogenase (1.1.1.35|1.1.1.211) (EC 2.3.1.16), encoded by KAK9654761.1 or KAK9647863.1 or KAK9643506.1 or KAK9650758.1.
- 3-oxo-(7Z,10Z,13Z)-hexadecatrienoyl-CoA + coenzyme A(4-) → (5Z,8Z,11Z)-tetradecatrienoyl-CoA + acetyl-CoA(4-) in the peroxisome. 3-ketoacyl-CoA thiolase (2.3.1.16), encoded by KAK9654761.1 or KAK9647863.1 or KAK9643506.1 or KAK9650758.1.
- (5Z,8Z,11Z)-tetradecatrienoyl-CoA + dioxygen → (2E,5Z,8Z,11Z)-tetradecatetraenoyl-CoA + hydrogen peroxide + 2 H+ in the peroxisome. acyl-CoA oxidase (1.3.3.6), encoded by KAK9643719.1.
- (2E,5Z,8Z,11Z)-tetradecatetraenoyl-CoA ⇌ (3E,5Z,8Z,11Z)-tetradecatetraenoyl-CoA + H+ in the peroxisome. Delta3-Delta2-enoyl-CoA isomerase (5.3.3.8), encoded by KAK9651560.1.
- (3E,5Z,8Z,11Z)-tetradecatetraenoyl-CoA ⇌ (2E,4Z,8Z,11Z)-tetradecatetraenoyl-CoA in the peroxisome. Delta3-Delta2-enoyl-CoA isomerase (5.3.3.8), encoded by KAK9651560.1.
- (2E,4Z,8Z,11Z)-tetradecatetraenoyl-CoA + H+ + NADPH(4-) → (3E,8Z,11Z)-tetradecatrienoyl-CoA + NADP(3-) in the peroxisome. 2.4-dienoyl-CoA reductase (NADPH) (1.3.1.34), encoded by KAK9659055.1.
- (3E,8Z,11Z)-tetradecatrienoyl-CoA ⇌ (2E,8Z,11Z)-tetradecatrienoyl-CoA in the peroxisome. Delta3-Delta2-enoyl-CoA isomerase (5.3.3.8), encoded by KAK9651560.1.
- (2E,8Z,11Z)-tetradecatrienoyl-CoA + water → (R)-3-hydroxy-(8Z,11Z)-tetradecadienoyl-CoA in the peroxisome. enoyl-CoA hydratase (4.2.1.17|4.2.1.74) (EC 1.1.1.35, 2.3.1.16), encoded by KAK9654761.1 or KAK9647863.1 or KAK9643506.1 or KAK9650758.1.
- (R)-3-hydroxy-(8Z,11Z)-tetradecadienoyl-CoA + H+ + NAD(1-) → 3-oxo-(8Z,11Z)-tetradecadienoyl-CoA + NADH(2-) in the peroxisome. 3-hydroxyacyl-CoA dehydrogenase (1.1.1.35|1.1.1.211) (EC 2.3.1.16), encoded by KAK9654761.1 or KAK9647863.1 or KAK9643506.1 or KAK9650758.1.
- 3-oxo-(8Z,11Z)-tetradecadienoyl-CoA + coenzyme A(4-) → (6Z,9Z)-dodecadienoyl-CoA + acetyl-CoA(4-) + 2 H+ in the peroxisome. 3-ketoacyl-CoA thiolase (2.3.1.16), encoded by KAK9654761.1 or KAK9647863.1 or KAK9643506.1 or KAK9650758.1.
- (6Z,9Z)-dodecadienoyl-CoA + 2 H+ + dioxygen → (2E,6Z,9Z)-dodecatrienoyl-CoA + hydrogen peroxide in the peroxisome. acyl-CoA oxidase (1.3.3.6), encoded by KAK9643719.1.
- (2E,6Z,9Z)-dodecatrienoyl-CoA + water → (R)-3-hydroxy-(6Z,9Z)-dodecadienoyl-CoA in the peroxisome. enoyl-CoA hydratase (4.2.1.17|4.2.1.74) (EC 1.1.1.35, 2.3.1.16), encoded by KAK9654761.1 or KAK9647863.1 or KAK9643506.1 or KAK9650758.1.
- (R)-3-hydroxy-(6Z,9Z)-dodecadienoyl-CoA + H+ + NAD(1-) → 3-oxo-(6Z,9Z)-dodecadienoyl-CoA + NADH(2-) in the peroxisome. 3-hydroxyacyl-CoA dehydrogenase (1.1.1.35|1.1.1.211) (EC 2.3.1.16), encoded by KAK9654761.1 or KAK9647863.1 or KAK9643506.1 or KAK9650758.1.
- 3-oxo-(6Z,9Z)-dodecadienoyl-CoA + coenzyme A(4-) → (4Z,7Z)-decadienoyl-CoA + acetyl-CoA(4-) in the peroxisome. 3-ketoacyl-CoA thiolase (2.3.1.16), encoded by KAK9654761.1 or KAK9647863.1 or KAK9643506.1 or KAK9650758.1.
- (4Z,7Z)-decadienoyl-CoA + dioxygen → (2E,4Z,7Z)-decatrienoyl-CoA + hydrogen peroxide + 2 H+ in the peroxisome. acyl-CoA oxidase (1.3.3.6), encoded by KAK9643719.1.
- (2E,4Z,7Z)-decatrienoyl-CoA + H+ + NADPH(4-) → (3E,7Z)-decadienoyl-CoA + NADP(3-) in the peroxisome. 2.4-dienoyl-CoA reductase (NADPH) (1.3.1.34), encoded by KAK9659055.1.
- (3E,7Z)-decadienoyl-CoA ⇌ (2E,7Z)-decadienoyl-CoA in the peroxisome. Delta3-Delta2-enoyl-CoA isomerase (5.3.3.8), encoded by KAK9651560.1.
- (2E,7Z)-decadienoyl-CoA + water → (R)-3-hydroxy-(7Z)-decenoyl-CoA in the peroxisome. enoyl-CoA hydratase (4.2.1.17|4.2.1.74) (EC 1.1.1.35, 2.3.1.16), encoded by KAK9654761.1 or KAK9647863.1 or KAK9643506.1 or KAK9650758.1.
- (R)-3-hydroxy-(7Z)-decenoyl-CoA + NAD(1-) → 3-oxo-(7Z)-decenoyl-CoA + H+ + NADH(2-) in the peroxisome. 3-hydroxyacyl-CoA dehydrogenase (1.1.1.35|1.1.1.211) (EC 2.3.1.16), encoded by KAK9654761.1 or KAK9647863.1 or KAK9643506.1 or KAK9650758.1.
- 3-oxo-(7Z)-decenoyl-CoA + coenzyme A(4-) → (5Z)-octenoyl-CoA + acetyl-CoA(4-) + 2 H+ in the peroxisome. 3-ketoacyl-CoA thiolase (2.3.1.16), encoded by KAK9654761.1 or KAK9647863.1 or KAK9643506.1 or KAK9650758.1.
- (5Z)-octenoyl-CoA + dioxygen → (2E,5Z)-octadienoyl-CoA + hydrogen peroxide in the peroxisome. acyl-CoA oxidase (1.3.3.6), encoded by KAK9643719.1.
- (2E,5Z)-octadienoyl-CoA ⇌ (3E,5Z)-octadienoyl-CoA in the peroxisome. Delta3-Delta2-enoyl-CoA isomerase (5.3.3.8), encoded by KAK9651560.1.
- (3E,5Z)-octadienoyl-CoA ⇌ (2E,4Z)-octadienoyl-CoA in the peroxisome. Delta3-Delta2-enoyl-CoA isomerase (5.3.3.8), encoded by KAK9651560.1.
- (2E,4Z)-octadienoyl-CoA + H+ + NADPH(4-) → (3E)-octenoyl-CoA + NADP(3-) in the peroxisome. 2.4-dienoyl-CoA reductase (NADPH) (1.3.1.34), encoded by KAK9659055.1.
- (3E)-octenoyl-CoA ⇌ (2E)-octenoyl-CoA in the peroxisome. Delta3-Delta2-enoyl-CoA isomerase (5.3.3.8), encoded by KAK9651560.1.
- (2E)-octenoyl-CoA + water + 2 H+ → (R)-3-hydroxy-octanoyl-CoA in the peroxisome. enoyl-CoA hydratase (4.2.1.17|4.2.1.74) (EC 1.1.1.35, 2.3.1.16), encoded by KAK9654761.1 or KAK9647863.1 or KAK9643506.1 or KAK9650758.1.
- (R)-3-hydroxy-octanoyl-CoA + NAD(1-) → 3-oxo-octanoyl-CoA + 3 H+ + NADH(2-) in the peroxisome. 3-hydroxyacyl-CoA dehydrogenase (1.1.1.35|1.1.1.211) (EC 2.3.1.16), encoded by KAK9654761.1 or KAK9647863.1 or KAK9643506.1 or KAK9650758.1.
- 3-oxo-octanoyl-CoA + coenzyme A(4-) → acetyl-CoA(4-) + hexanoyl-CoA(4-) in the peroxisome. 3-ketoacyl-CoA thiolase (2.3.1.16), encoded by KAK9654761.1 or KAK9647863.1 or KAK9643506.1 or KAK9650758.1.
- water + hexanoyl-CoA(4-) → coenzyme A(4-) + H+ + hexanoate in the peroxisome. acyl-CoA hydrolase (3.1.2.2|3.1.2.20), encoded by KAK9655023.1.
- (3Z)-octenoate + ATP(4-) + coenzyme A(4-) → (3Z)-octenoyl-CoA + AMP(2-) + diphosphate(3-) in the peroxisome. long-chain-fatty-acid:CoA ligase (AMP-forming) (6.2.1.3), encoded by KAK9647996.1 or KAK9659282.1.
- (3Z)-octenoyl-CoA ⇌ (2E)-octenoyl-CoA in the peroxisome. Delta3-Delta2-enoyl-CoA isomerase (5.3.3.8), encoded by KAK9651560.1.
- arachidate + ATP(4-) + coenzyme A(4-) → AMP(2-) + icosanoyl-CoA(4-) + diphosphate(3-) in the peroxisome. long-chain-fatty-acid---CoA ligase (6.2.1.3), encoded by KAK9647996.1 or KAK9659282.1.
- ATP(4-) + coenzyme A(4-) + lignocerate → AMP(2-) + diphosphate(3-) + tetracosanoyl-CoA in the peroxisome. long-chain-fatty-acid---CoA ligase (6.2.1.3), encoded by KAK9647996.1 or KAK9659282.1.
- 3-oxo-lauroyl-CoA + coenzyme A(4-) → acetyl-CoA(4-) + decanoyl-CoA in the peroxisome. 3-ketoacyl-CoA thiolase (2.3.1.16)_0_0_0_0_0_0_0_0_0_0_0_0_0_0_0, encoded by KAK9654761.1 or KAK9647863.1 or KAK9643506.1 or KAK9650758.1.
- 3-oxo-(7Z)-tetradecenoyl-CoA + coenzyme A(4-) → (5Z)-dodecenoyl-CoA + acetyl-CoA(4-) in the peroxisome. 3-ketoacyl-CoA thiolase (2.3.1.16)_0_0_0_0_0_0_0_0_0_0_0_0_0_0_0, encoded by KAK9654761.1 or KAK9647863.1 or KAK9643506.1 or KAK9650758.1.
- (5Z)-dodecenoyl-CoA + dioxygen → (2E,5Z)-dodecadienoyl-CoA + hydrogen peroxide + 2 H+ in the peroxisome. acyl-CoA oxidase (1.3.3.6)_0_0_0_0_0_0_0_0_0_0_0_0_0_0_0, encoded by KAK9643719.1.
- (2E,5Z)-dodecadienoyl-CoA ⇌ (3E,5Z)-dodecadienoyl-CoA in the peroxisome. Delta3-Delta2-enoyl-CoA isomerase (5.3.3.8)_0_0_0_0_0_0_0_0_0_0_0_0_0_0_0, encoded by KAK9651560.1.
- (3E,5Z)-dodecadienoyl-CoA ⇌ (2E,4Z)-dodecadienoyl-CoA in the peroxisome. Delta3-Delta2-enoyl-CoA isomerase (5.3.3.8)_0_0_0_0_0_0_0_0_0_0_0_0_0_0_0, encoded by KAK9651560.1.
- (2E,4Z)-dodecadienoyl-CoA + 3 H+ + NADPH(4-) → (3E)-dodecenoyl-CoA + NADP(3-) in the peroxisome. 2.4-dienoyl-CoA reductase (NADPH) (1.3.1.34)_0_0_0_0_0_0_0_0_0_0_0_0_0_0_0, encoded by KAK9659055.1.
- (3E)-dodecenoyl-CoA ⇌ (2E)-dodecenoyl-CoA in the peroxisome. 3-cis-Dodecenoyl-CoA delta3-cis-delta2-trans-isomerase (5.3.3.8)_0_0_0_0_0_0_0_0_0_0_0_0_0_0_0, encoded by KAK9651560.1.
- (2E)-dodecenoyl-CoA + water + 2 H+ → (R)-3-hydroxy-lauroyl-CoA in the peroxisome. enoyl-CoA hydratase (4.2.1.17|4.2.1.74)_0_0_0_0_0_0_0_0_0_0_0_0_0_0_0 (EC 1.1.1.35, 2.3.1.16), encoded by KAK9654761.1 or KAK9647863.1 or KAK9643506.1 or KAK9650758.1.
- (R)-3-hydroxy-lauroyl-CoA + NAD(1-) → 3-oxo-lauroyl-CoA + H+ + NADH(2-) in the peroxisome. 3-hydroxyacyl-CoA dehydrogenase (1.1.1.35|1.1.1.211)_0_0_0_0_0_0_0_0_0_0_0_0_0_0_0 (EC 2.3.1.16), encoded by KAK9654761.1 or KAK9647863.1 or KAK9643506.1 or KAK9650758.1.
- isocitric acid + NADP(3-) → 2-oxoglutarate + carbon dioxide + NADPH(4-) in the peroxisome. Isocitrate:NADP+ oxidoreductase (decarboxylating) (1.1.1.42), encoded by KAK9657786.1.
- 2-oxoglutarate + H+ + NADPH(4-) + ammonium → L-glutamate + water + NADP(3-) in the peroxisome. L-glutamate:NADP+ oxidoreductase (deaminating) (1.4.1.3|1.4.1.4|1.4.1.13), encoded by KAK9648363.1.
- L-glutamate + water + NAD(1-) → 2-oxoglutarate + H+ + NADH(2-) + ammonium in the peroxisome. L-glutamate:NAD+ oxidoreductase (deaminating) (1.4.1.2|1.4.1.3), encoded by KAK9654121.1 or KAK9654122.1.
- (S)-malate + NADP(3-) → carbon dioxide + NADPH(4-) + pyruvate in the peroxisome. (S)-Malate:NADP+ oxidoreductase(oxaloacetate-decarboxylating) (1.1.1.40), encoded by KAK9654237.1.
- (4-hydroxyphenyl)acetate + 2 H+ + NADPH(4-) → (4-hydroxyphenyl)acetaldehyde + water + NADP(3-) in the peroxisome. 4-Hydroxyphenylacetaldehyde:NADP+ oxidoreductase (1.2.1.5), encoded by KAK9650533.1.
- (4-hydroxyphenyl)acetaldehyde + water + NAD(1-) → (4-hydroxyphenyl)acetate + 2 H+ + NADH(2-) in the peroxisome. 4-Hydroxyphenylacetaldehyde:NAD+ oxidoreductase (1.2.1.5|1.2.1.29|1.2.1.53), encoded by KAK9650533.1.
- acetaldehyde + water + NADP(3-) → acetate + 2 H+ + NADPH(4-) in the peroxisome. Acetaldehyde:NADP+ oxidoreductase(1.2.1.4|1.2.1.5|1.2.1.-), encoded by KAK9650533.1.
- 2 H+ + NADPH(4-) + phenylacetate → water + NADP(3-) + phenylacetaldehyde in the peroxisome. Aldehyde:NADP+ oxidoreductase (1.2.1.5), encoded by KAK9650533.1.
- water + NAD(1-) + phenylacetaldehyde → 2 H+ + NADH(2-) + phenylacetate in the peroxisome. Phenylacetaldehyde:NAD+ oxidoreductase (1.2.1.5|1.2.1.39), encoded by KAK9650533.1.
- H+ + pyruvate → acetaldehyde + carbon dioxide in the peroxisome. pyruvate carboxy-lyase (acetaldehyde-forming) (4.1.1.1), encoded by KAK9658324.1 or KAK9641388.1 or KAK9657540.1.
- acetaldehyde + water + NAD(1-) → acetate + 2 H+ + NADH(2-) in the peroxisome. Acetaldehyde:NAD+ oxidoreductase (1.2.1.3|1.2.1.5), encoded by KAK9650533.1.
- 3-oxo-(9Z)-palmitoleoyl-CoA + coenzyme A(4-) + 2 H+ → (7Z)-tetradecenoyl-CoA + acetyl-CoA(4-) in the peroxisome. 3-ketoacyl-CoA thiolase (2.3.1.16)_0_0_0_0_0_0_0_0_0_0_0_0_0_0_0, encoded by KAK9654761.1 or KAK9647863.1 or KAK9643506.1 or KAK9650758.1.
- (7Z)-tetradecenoyl-CoA + 2 H+ + dioxygen → (2E,7Z)-tetradecadienoyl-CoA + hydrogen peroxide in the peroxisome. acyl-CoA oxidase (1.3.3.6)_0_0_0_0_0_0_0_0_0_0_0_0_0_0_0, encoded by KAK9643719.1.
- (2E,7Z)-tetradecadienoyl-CoA + water → (R)-3-hydroxy-(7Z)-tetradecenoyl-CoA in the peroxisome. enoyl-CoA hydratase (4.2.1.17|4.2.1.74)_0_0_0_0_0_0_0_0_0_0_0_0_0_0_0 (EC 1.1.1.35, 2.3.1.16), encoded by KAK9654761.1 or KAK9647863.1 or KAK9643506.1 or KAK9650758.1.
- (R)-3-hydroxy-(7Z)-tetradecenoyl-CoA + NAD(1-) → 3-oxo-(7Z)-tetradecenoyl-CoA + H+ + NADH(2-) in the peroxisome. 3-hydroxyacyl-CoA dehydrogenase (1.1.1.35|1.1.1.211)_0_0_0_0_0_0_0_0_0_0_0_0_0_0_0 (EC 2.3.1.16), encoded by KAK9654761.1 or KAK9647863.1 or KAK9643506.1 or KAK9650758.1.
- 3-oxo-stearoyl-CoA + coenzyme A(4-) → acetyl-CoA(4-) + palmitoyl-CoA(4-) in the peroxisome. 3-ketoacyl-CoA thiolase (2.3.1.16)_0_0_0_0_0_0_0_0_0_0_0_0_0_0_0, encoded by KAK9654761.1 or KAK9647863.1 or KAK9643506.1 or KAK9650758.1.
- 2 ferrocytochrome b5 + 2 H+ + dioxygen + palmitoyl-CoA(4-) → (9Z)-palmitoleoyl-CoA + 2 ferricytochrome b5 + 2 water in the peroxisome. acyl-CoA desaturase (1.14.19.1)_0_0_0_0_0_0_0_0_0_0_0_0_0_0_0, encoded by KAK9654896.1.
- (9Z)-palmitoleoyl-CoA + dioxygen → (2E,9Z)-hexadecadienoyl-CoA + hydrogen peroxide + 2 H+ in the peroxisome. acyl-CoA oxidase (1.3.3.6)_0_0_0_0_0_0_0_0_0_0_0_0_0_0_0, encoded by KAK9643719.1.
- (2E,9Z)-hexadecadienoyl-CoA + water → (R)-3-hydroxy-(9Z)-hexadecenoyl-CoA in the peroxisome. enoyl-CoA hydratase (4.2.1.17|4.2.1.74)_0_0_0_0_0_0_0_0_0_0_0_0_0_0_0 (EC 1.1.1.35, 2.3.1.16), encoded by KAK9654761.1 or KAK9647863.1 or KAK9643506.1 or KAK9650758.1.
- (R)-3-hydroxy-(9Z)-hexadecenoyl-CoA + NAD(1-) → 3-oxo-(9Z)-palmitoleoyl-CoA + H+ + NADH(2-) in the peroxisome. 3-hydroxyacyl-CoA dehydrogenase (1.1.1.35|1.1.1.211)_0_0_0_0_0_0_0_0_0_0_0_0_0_0_0 (EC 2.3.1.16), encoded by KAK9654761.1 or KAK9647863.1 or KAK9643506.1 or KAK9650758.1.
- dioxygen + octanoyl-CoA(4-) → (2E)-octenoyl-CoA + hydrogen peroxide in the peroxisome. acyl-CoA oxidase (1.3.3.6), encoded by KAK9643719.1.
- 2 ferrocytochrome b5 + 2 H+ + dioxygen + stearoyl-CoA(4-) → (9Z)-oleoyl-CoA + 2 ferricytochrome b5 + 2 water in the peroxisome. acyl-CoA desaturase (1.14.19.1), encoded by KAK9654896.1.
- dioxygen + stearoyl-CoA(4-) → (2E)-octadecenoyl-CoA + hydrogen peroxide in the peroxisome. acyl-CoA oxidase (1.3.3.6)_0_0_0_0_0_0_0_0_0_0_0_0_0_0_0, encoded by KAK9643719.1.
- (2E)-octadecenoyl-CoA + water → (R)-3-hydroxy-stearoyl-CoA in the peroxisome. enoyl-CoA hydratase (4.2.1.17|4.2.1.74)_0_0_0_0_0_0_0_0_0_0_0_0_0_0_0 (EC 1.1.1.35, 2.3.1.16), encoded by KAK9654761.1 or KAK9647863.1 or KAK9643506.1 or KAK9650758.1.
- (R)-3-hydroxy-stearoyl-CoA + NAD(1-) → 3-oxo-stearoyl-CoA + H+ + NADH(2-) in the peroxisome. 3-hydroxyacyl-CoA dehydrogenase (1.1.1.35|1.1.1.211)_0_0_0_0_0_0_0_0_0_0_0_0_0_0_0 (EC 2.3.1.16), encoded by KAK9654761.1 or KAK9647863.1 or KAK9643506.1 or KAK9650758.1.
- dodecanoyl-CoA + dioxygen → (2E)-dodecenoyl-CoA + hydrogen peroxide + 2 H+ in the peroxisome. acyl-CoA oxidase (1.3.3.6)_0_0_0_0_0_0_0_0_0_0_0_0_0_0_0, encoded by KAK9643719.1.
- (9Z,12Z,15Z)-alpha-linolenoyl-CoA + dioxygen → (2E,9Z,12Z,15Z)-alpha-linolenoyl-CoA + hydrogen peroxide in the peroxisome. acyl-CoA oxidase (1.3.3.6), encoded by KAK9643719.1.